Acyl-CoA hydrolysis in Homo sapiens
Subsystem of blankName (saracardoso/Metabolic_Models), a genome-scale metabolic model of Homo sapiens. It holds 62 reactions and 8 genes.

- H2O + propanoyl-CoA -> CoA + H+ + propanoate in the cytosol. MAR00154 (EC 3.1.2.2), encoded by ACOT7 or ACOT2 or ACOT9 or BAAT or ACOT4 or ACOT1 or ACOT6. PMID 11013297, 11013297.
- H2O + lauroyl-CoA -> CoA + H+ + lauric acid in the cytosol. MAR00189 (EC 3.1.2.2), encoded by ACOT7 or ACOT2 or BAAT or ACOT4 or ACOT1 or ACOT6. Closed in the default model.
- H2O + tridecanoyl-CoA -> CoA + H+ + tridecylic acid in the cytosol. MAR00193 (EC 3.1.2.2), encoded by ACOT7 or ACOT2 or BAAT or ACOT4 or ACOT1 or ACOT6. Closed in the default model.
- H2O + myristoyl-CoA -> CoA + H+ + myristic acid in the cytosol. MAR00197 (EC 3.1.2.2), encoded by ACOT7 or ACOT2 or BAAT or ACOT4 or ACOT1 or ACOT6. Closed in the default model.
- (9E)-tetradecenoyl-CoA + H2O -> (9E)-tetradecenoic acid + CoA + H+ in the cytosol. MAR00201 (EC 3.1.2.2), encoded by ACOT7 or ACOT2 or BAAT or ACOT4 or ACOT1 or ACOT6. Closed in the default model.
- (7Z)-tetradecenoyl-CoA + H2O -> (7Z)-tetradecenoic acid + CoA + H+ in the cytosol. MAR00206 (EC 3.1.2.2), encoded by ACOT7 or ACOT2 or BAAT or ACOT4 or ACOT1 or ACOT6. Closed in the default model.
- 5-tetradecenoyl-CoA + H2O -> CoA + H+ + physeteric acid in the cytosol. MAR00210 (EC 3.1.2.2), encoded by ACOT7 or ACOT2 or BAAT or ACOT4 or ACOT1 or ACOT6. Closed in the default model.
- H2O + pentadecanoyl-CoA -> CoA + H+ + pentadecylic acid in the cytosol. MAR00214 (EC 3.1.2.2), encoded by ACOT7 or ACOT2 or BAAT or ACOT4 or ACOT1 or ACOT6. Closed in the default model.
- H2O + palmitoyl-CoA -> CoA + H+ + palmitate in the cytosol. MAR00223 (EC 3.1.2.2), encoded by ACOT7 or ACOT2 or BAAT or ACOT4 or ACOT1 or ACOT6. Closed in the default model.
- H2O + palmitoleoyl-CoA -> CoA + H+ + palmitolate in the cytosol. MAR00230 (EC 3.1.2.2), encoded by ACOT7 or ACOT2 or BAAT or ACOT4 or ACOT1 or ACOT6. Closed in the default model.
- 7-hexadecenoyl-CoA + H2O -> 7-palmitoleic acid + CoA + H+ in the cytosol. MAR00234 (EC 3.1.2.2), encoded by ACOT7 or ACOT2 or BAAT or ACOT4 or ACOT1 or ACOT6. Closed in the default model.
- H2O + heptadecanoyl-CoA -> CoA + H+ + margaric acid in the cytosol. MAR00238 (EC 3.1.2.2), encoded by ACOT7 or ACOT2 or BAAT or ACOT4 or ACOT1 or ACOT6. Closed in the default model.
- (10Z)-heptadecenoyl-CoA + H2O -> (10Z)-heptadecenoic acid + CoA + H+ in the cytosol. MAR00242 (EC 3.1.2.2), encoded by ACOT7 or ACOT2 or BAAT or ACOT4 or ACOT1 or ACOT6. Closed in the default model.
- 9-heptadecenoyl-CoA + H2O -> 9-heptadecylenic acid + CoA + H+ in the cytosol. MAR00246 (EC 3.1.2.2), encoded by ACOT7 or ACOT2 or BAAT or ACOT4 or ACOT1 or ACOT6. Closed in the default model.
- H2O + stearoyl-CoA -> CoA + H+ + stearate in the cytosol. MAR00250 (EC 3.1.2.2), encoded by ACOT7 or ACOT2 or BAAT or ACOT4 or ACOT1 or ACOT6. PMID 10092594, 9153233, 16103133, 16940157, 16103133, 16940157, 10578051, 16103133, 16940157, 16103133, 16940157, 16103133, 16940157, 16940157. Closed in the default model.
- (13Z)-octadecenoyl-CoA + H2O -> (13Z)-octadecenoic acid + CoA + H+ in the cytosol. MAR00256 (EC 3.1.2.2), encoded by ACOT7 or ACOT2 or BAAT or ACOT4 or ACOT1 or ACOT6. Closed in the default model.
- cis-vaccenoyl-CoA + H2O -> cis-vaccenic acid + CoA + H+ in the cytosol. MAR00260 (EC 3.1.2.2), encoded by ACOT7 or ACOT2 or BAAT or ACOT4 or ACOT1 or ACOT6. Closed in the default model.
- H2O + oleoyl-CoA -> CoA + H+ + oleate in the cytosol. MAR00264 (EC 3.1.2.2), encoded by ACOT7 or ACOT2 or BAAT or ACOT4 or ACOT1 or ACOT6. Closed in the default model.
- (9E)-octadecenoyl-CoA + H2O -> CoA + elaidate + H+ in the cytosol. MAR00268 (EC 3.1.2.2), encoded by ACOT7 or ACOT2 or BAAT or ACOT4 or ACOT1 or ACOT6. Closed in the default model.
- (7Z)-octadecenoyl-CoA + H2O -> (7Z)-octadecenoic acid + CoA + H+ in the cytosol. MAR00272 (EC 3.1.2.2), encoded by ACOT7 or ACOT2 or BAAT or ACOT4 or ACOT1 or ACOT6. Closed in the default model.
- (6Z,9Z)-octadecadienoyl-CoA + H2O -> (6Z,9Z)-octadecadienoic acid + CoA + H+ in the cytosol. MAR00276 (EC 3.1.2.2), encoded by ACOT7 or ACOT2 or BAAT or ACOT4 or ACOT1 or ACOT6. Closed in the default model.
- H2O + nonadecanoyl-CoA -> CoA + H+ + nonadecylic acid in the cytosol. MAR00280 (EC 3.1.2.2), encoded by ACOT7 or ACOT2 or BAAT or ACOT4 or ACOT1 or ACOT6. Closed in the default model.
- eicosanoyl-CoA + H2O -> CoA + eicosanoate + H+ in the cytosol. MAR00284 (EC 3.1.2.2), encoded by ACOT7 or ACOT2 or BAAT or ACOT4 or ACOT1 or ACOT6. PMID 10092594, 9153233, 16103133, 16940157, 16103133, 16940157, 10578051, 16103133, 16940157, 16103133, 16940157, 16103133, 16940157, 16940157. Closed in the default model.
- (13Z)-eicosenoyl-CoA + H2O -> (13Z)-eicosenoic acid + CoA + H+ in the cytosol. MAR00290 (EC 3.1.2.2), encoded by ACOT7 or ACOT2 or BAAT or ACOT4 or ACOT1 or ACOT6. Closed in the default model.
- (11Z)-eicosenoyl-CoA + H2O -> cis-gondoic acid + CoA + H+ in the cytosol. MAR00294 (EC 3.1.2.2), encoded by ACOT7 or ACOT2 or BAAT or ACOT4 or ACOT1 or ACOT6. Closed in the default model.
- 9-eicosenoyl-CoA + H2O -> 9-eicosenoic acid + CoA + H+ in the cytosol. MAR00298 (EC 3.1.2.2), encoded by ACOT7 or ACOT2 or BAAT or ACOT4 or ACOT1 or ACOT6. Closed in the default model.
- (8Z,11Z)-eicosadienoyl-CoA + H2O -> 8,11-eicosadienoic acid + CoA + H+ in the cytosol. MAR00302 (EC 3.1.2.2), encoded by ACOT7 or ACOT2 or BAAT or ACOT4 or ACOT1 or ACOT6. Closed in the default model.
- (5Z,8Z,11Z)-eicosatrienoyl-CoA + H2O -> CoA + H+ + mead acid in the cytosol. MAR00306 (EC 3.1.2.2), encoded by ACOT7 or ACOT2 or BAAT or ACOT4 or ACOT1 or ACOT6. Closed in the default model.
- H2O + heneicosanoyl-CoA -> CoA + H+ + henicosanoic acid in the cytosol. MAR00310 (EC 3.1.2.2), encoded by ACOT7 or ACOT2 or BAAT or ACOT4 or ACOT1 or ACOT6. Closed in the default model.
- docosanoyl-CoA + H2O -> behenic acid + CoA + H+ in the cytosol. MAR00314 (EC 3.1.2.2), encoded by ACOT7 or ACOT2 or BAAT or ACOT4 or ACOT1 or ACOT6. PMID 10092594, 9153233, 16103133, 16940157, 16103133, 16940157, 10578051, 16103133, 16940157, 16103133, 16940157, 16103133, 16940157, 16940157. Closed in the default model.
- (13Z)-docosenoyl-CoA + H2O -> cis-erucic acid + CoA + H+ in the cytosol. MAR00320 (EC 3.1.2.2), encoded by ACOT7 or ACOT2 or BAAT or ACOT4 or ACOT1 or ACOT6. Closed in the default model.
- (11Z)-docosenoyl-CoA + H2O -> cis-cetoleic acid + CoA + H+ in the cytosol. MAR00324 (EC 3.1.2.2), encoded by ACOT7 or ACOT2 or BAAT or ACOT4 or ACOT1 or ACOT6. Closed in the default model.
- H2O + tricosanoyl-CoA -> CoA + H+ + tricosanoic acid in the cytosol. MAR00328 (EC 3.1.2.2), encoded by ACOT7 or ACOT2 or BAAT or ACOT4 or ACOT1 or ACOT6. Closed in the default model.
- H2O + tetracosanoyl-CoA -> CoA + H+ + lignocerate in the cytosol. MAR00332 (EC 3.1.2.2), encoded by ACOT7 or ACOT2 or BAAT or ACOT4 or ACOT1 or ACOT6. PMID 10092594, 9153233, 16103133, 16940157, 16103133, 16940157, 10578051, 16103133, 16940157, 16103133, 16940157, 16103133, 16940157, 16940157. Closed in the default model.
- (15Z)-tetracosenoyl-CoA + H2O -> CoA + H+ + nervonic acid in the cytosol. MAR00338 (EC 3.1.2.2), encoded by ACOT7 or ACOT2 or BAAT or ACOT4 or ACOT1 or ACOT6. Closed in the default model.
- H2O + hexacosanoyl-CoA -> cerotic acid + CoA + H+ in the cytosol. MAR00342 (EC 3.1.2.2), encoded by ACOT7 or ACOT2 or BAAT or ACOT4 or ACOT1 or ACOT6. Closed in the default model.
- H2O + hexacosenoyl-CoA -> CoA + H+ + ximenic acid in the cytosol. MAR00346 (EC 3.1.2.2), encoded by ACOT7 or ACOT2 or BAAT or ACOT4 or ACOT1 or ACOT6. Closed in the default model.
- H2O + linolenoyl-CoA -> CoA + H+ + linolenate in the cytosol. MAR00350 (EC 3.1.2.2), encoded by ACOT7 or ACOT2 or BAAT or ACOT4 or ACOT1 or ACOT6. Closed in the default model.
- (6Z,9Z,12Z,15Z)-octadecatetraenoyl-CoA + H2O -> CoA + H+ + stearidonic acid in the cytosol. MAR00354 (EC 3.1.2.2), encoded by ACOT7 or ACOT2 or BAAT or ACOT4 or ACOT1 or ACOT6. Closed in the default model.
- (8Z,11Z,14Z,17Z)-eicosatetraenoyl-CoA + H2O -> CoA + H+ + omega-3-arachidonic acid in the cytosol. MAR00358 (EC 3.1.2.2), encoded by ACOT7 or ACOT2 or BAAT or ACOT4 or ACOT1 or ACOT6. Closed in the default model.
- (5Z,8Z,11Z,14Z,17Z)-eicosapentaenoyl-CoA + H2O -> CoA + EPA + H+ in the cytosol. MAR00362 (EC 3.1.2.2), encoded by ACOT7 or ACOT2 or BAAT or ACOT4 or ACOT1 or ACOT6. Closed in the default model.
- (7Z,10Z,13Z,16Z,19Z)-docosapentaenoyl-CoA + H2O -> CoA + DPA + H+ in the cytosol. MAR00366 (EC 3.1.2.2), encoded by ACOT7 or ACOT2 or BAAT or ACOT4 or ACOT1 or ACOT6. Closed in the default model.
- (9Z,12Z,15Z,18Z,21Z)-tetracosapentaenoyl-CoA + H2O -> (9Z,12Z,15Z,18Z,21Z)-TPA + CoA + H+ in the cytosol. MAR00370 (EC 3.1.2.2), encoded by ACOT7 or ACOT2 or BAAT or ACOT4 or ACOT1 or ACOT6. Closed in the default model.
- (6Z,9Z,12Z,15Z,18Z,21Z)-tetracosahexaenoyl-CoA + H2O -> (6Z,9Z,12Z,15Z,18Z,21Z)-THA + CoA + H+ in the cytosol. MAR00374 (EC 3.1.2.2), encoded by ACOT7 or ACOT2 or BAAT or ACOT4 or ACOT1 or ACOT6. Closed in the default model.
- (4Z,7Z,10Z,13Z,16Z,19Z)-docosahexaenoyl-CoA + H2O -> CoA + DHA + H+ in the cytosol. MAR00378 (EC 3.1.2.2), encoded by ACOT7 or ACOT2 or BAAT or ACOT4 or ACOT1 or ACOT6. Closed in the default model.
- (11Z,14Z,17Z)-eicosatrienoyl-CoA + H2O -> (11Z,14Z,17Z)-eicosatrienoic acid + CoA + H+ in the cytosol. MAR00382 (EC 3.1.2.2), encoded by ACOT7 or ACOT2 or BAAT or ACOT4 or ACOT1 or ACOT6. Closed in the default model.
- 13,16,19-docosatrienoyl-CoA + H2O -> 13,16,19-docosatrienoic acid + CoA + H+ in the cytosol. MAR00386 (EC 3.1.2.2), encoded by ACOT7 or ACOT2 or BAAT or ACOT4 or ACOT1 or ACOT6. Closed in the default model.
- 10,13,16,19-docosatetraenoyl-CoA + H2O -> 10,13,16,19-docosatetraenoic acid + CoA + H+ in the cytosol. MAR00390 (EC 3.1.2.2), encoded by ACOT7 or ACOT2 or BAAT or ACOT4 or ACOT1 or ACOT6. Closed in the default model.
- 12,15,18,21-tetracosatetraenoyl-CoA + H2O -> 12,15,18,21-tetracosatetraenoic acid + CoA + H+ in the cytosol. MAR00394 (EC 3.1.2.2), encoded by ACOT7 or ACOT2 or BAAT or ACOT4 or ACOT1 or ACOT6. Closed in the default model.
- H2O + linoleoyl-CoA -> CoA + H+ + linoleate in the cytosol. MAR00398 (EC 3.1.2.2), encoded by ACOT7 or ACOT2 or BAAT or ACOT4 or ACOT1 or ACOT6. Closed in the default model.
- gamma-linolenoyl-CoA + H2O -> CoA + gamma-linolenate + H+ in the cytosol. MAR00402 (EC 3.1.2.2), encoded by ACOT7 or ACOT2 or BAAT or ACOT4 or ACOT1 or ACOT6. Closed in the default model.
- dihomo-gamma-linolenoyl-CoA + H2O -> CoA + dihomo-gamma-linolenate + H+ in the cytosol. MAR00406 (EC 3.1.2.2), encoded by ACOT7 or ACOT2 or BAAT or ACOT4 or ACOT1 or ACOT6. Closed in the default model.
- arachidonyl-CoA + H2O -> arachidonate + CoA + H+ in the cytosol. MAR00410 (EC 3.1.2.2), encoded by ACOT7 or ACOT2 or BAAT or ACOT4 or ACOT1 or ACOT6. Closed in the default model.
- (7Z,10Z,13Z,16Z)-docosatetraenoyl-CoA + H2O -> adrenic acid + CoA + H+ in the cytosol. MAR00414 (EC 3.1.2.2), encoded by ACOT7 or ACOT2 or BAAT or ACOT4 or ACOT1 or ACOT6. Closed in the default model.
- (9Z,12Z,15Z,18Z)-tetracosatetraenoyl-CoA + H2O -> (9Z,12Z,15Z,18Z)-TTA + CoA + H+ in the cytosol. MAR00418 (EC 3.1.2.2), encoded by ACOT7 or ACOT2 or BAAT or ACOT4 or ACOT1 or ACOT6. Closed in the default model.
- (6Z,9Z,12Z,15Z,18Z)-tetracosapentaenoyl-CoA + H2O -> (6Z,9Z,12Z,15Z,18Z)-TPA + CoA + H+ in the cytosol. MAR00422 (EC 3.1.2.2), encoded by ACOT7 or ACOT2 or BAAT or ACOT4 or ACOT1 or ACOT6. Closed in the default model.
- (4Z,7Z,10Z,13Z,16Z)-docosapentaenoyl-CoA + H2O -> (4Z,7Z,10Z,13Z,16Z)-DPA + CoA + H+ in the cytosol. MAR00426 (EC 3.1.2.2), encoded by ACOT7 or ACOT2 or BAAT or ACOT4 or ACOT1 or ACOT6. Closed in the default model.
- (11Z,14Z)-eicosadienoyl-CoA + H2O -> (11Z,14Z)-eicosadienoic acid + CoA + H+ in the cytosol. MAR00430 (EC 3.1.2.2), encoded by ACOT7 or ACOT2 or BAAT or ACOT4 or ACOT1 or ACOT6. Closed in the default model.
- (13Z,16Z)-docosadienoyl-CoA + H2O -> (13Z,16Z)-docosadienoic acid + CoA + H+ in the cytosol. MAR00434 (EC 3.1.2.2), encoded by ACOT7 or ACOT2 or BAAT or ACOT4 or ACOT1 or ACOT6. Closed in the default model.
- 10,13,16-docosatrienoyl-CoA + H2O -> 10,13,16-docosatriynoic acid + CoA + H+ in the cytosol. MAR00438 (EC 3.1.2.2), encoded by ACOT7 or ACOT2 or BAAT or ACOT4 or ACOT1 or ACOT6. Closed in the default model.
- acetyl-CoA + H2O -> acetate + CoA + H+ in the peroxisome. MAR03475 (EC 3.1.2.27), encoded by ACOT8. PMID 10092594, 16756494.
- formyl-CoA + H2O -> CoA + formate + H+ in the cytosol. MAR03477, no gene assigned. PMID 9166898.

Genes: ACOT7, ACOT2, ACOT9, BAAT, ACOT4, ACOT1, ACOT6, ACOT8